One subsystem of bin38.mdl (vicru93/Community-scale-metabolic-modelling-in-AD), a genome-scale metabolic model of an organism or community that the file does not name: 8 reactions and 2 genes.
The model file names no subsystems; reactions are grouped by the subsystem or pathway that their identifiers have in BiGG, VMH, KEGG or MetaCyc, so a group may be only a fragment of its pathway.

1. Lauroyl-CoA:(acceptor) 2,3-oxidoreductase, EC 1.3.99.-, 1.3.99.3, 1.3.99.13, 1.3.3.6
   FAD + H+ + Lauroyl-CoA <=> FADH2 + (2E)-Dodecenoyl-CoA  (cytosol)
   Genes: bin38.fa_assembly.RAST.CDS.1374

2. acyl-CoA dehydrogenase (tetradecanoyl-CoA)
   NADH + H+ + (2E)-Tetradecenoyl-CoA => NAD + Myristoyl-CoA  (cytosol)
   Genes: bin38.fa_assembly.RAST.CDS.1374 and bin38.fa_assembly.RAST.CDS.1374_mRNA

3. Decanoyl-CoA:(acceptor) 2,3-oxidoreductase, EC 1.3.99.-, 1.3.99.3, 1.3.99.13, 1.3.3.6
   FAD + H+ + Decanoyl-CoA <=> FADH2 + (2E)-Decenoyl-CoA  (cytosol)
   Genes: bin38.fa_assembly.RAST.CDS.1374

4. Butanoyl-CoA:oxygen 2-oxidoreductase, EC 1.3.3.6, 1.3.99.-, 1.3.99.2, 1.3.99.3, 1.3.8.1
   Crotonyl-CoA + FADH2 => FAD + H+ + Butyryl-CoA  (cytosol)
   Genes: bin38.fa_assembly.RAST.CDS.1374

5. Palmitoyl-CoA:oxygen 2-oxidoreductase, EC 1.3.8.9, 1.3.99.13, 1.3.3.6, 1.3.99.-, 1.3.99.3
   FAD + H+ + Palmitoyl-CoA <=> FADH2 + (2E)-Hexadecenoyl-CoA  (cytosol)
   Genes: bin38.fa_assembly.RAST.CDS.1374

6. Hexanoyl-CoA:(acceptor) 2,3-oxidoreductase, EC 1.3.99.13, 1.3.3.6, 1.3.99.-, 1.3.99.3, 1.3.8.1
   FAD + H+ + Hexanoyl-CoA <=> FADH2 + (2E)-Hexenoyl-CoA  (cytosol)
   Genes: bin38.fa_assembly.RAST.CDS.1374

7. Octanoyl-CoA:oxygen 2-oxidoreductase, EC 1.3.99.-, 1.3.99.3, 1.3.99.13, 1.3.3.6
   FAD + H+ + Octanoyl-CoA <=> FADH2 + (2E)-Octenoyl-CoA  (cytosol)
   Genes: bin38.fa_assembly.RAST.CDS.1374

8. acyl-CoA dehydrogenase (octanoyl-CoA)
   NADH + H+ + (2E)-Octenoyl-CoA => NAD + Octanoyl-CoA  (cytosol)
   Genes: bin38.fa_assembly.RAST.CDS.1374 and bin38.fa_assembly.RAST.CDS.1374_mRNA

Subsystem: Fatty Acid Degradation